Carbon fixation pathways in prokaryotes - Salmonella enterica subsp. enterica serovar Typhimurium D23580
KEGG pathway sev00720
Organism: Salmonella enterica subsp. enterica serovar Typhimurium D23580 (Prokaryotes > Bacteria > Enterobacteria > Salmonella)
Projected from a reference pathway through KEGG orthologs, so not all of it need apply to this organism.
Only part of this genome's gene assignments is listed here.
Class: Metabolism > Energy metabolism

Carbon fixation is an important pathway for autotrophs living in various environments. Plants and cyanobacteria fix CO2 as organic compounds using solar energy mainly by the reductive pentose phosphate cycle (also called Calvin cycle, Calvin-Benson cycle, or Calvin-Benson-Bassham cycle). There are, at least, five additional carbon fixation pathways known to exist in autotrophic bacteria and archaea, which differ in reducing compounds, energy source, and oxygen sensitivity of enzymes. (i) The reductive citric acid cycle (Arnon-Buchanan cycle) is found in microaerophiles and anaerobes, such as green sulfur bacteria. In one complete turn of this cycle, four molecules of CO2 are fixed by the enzymes that are sensitive to oxygen, resulting in the production of one molecule of oxaloacetate, which is itself an intermediate of the cycle. (ii) The reductive acetyl-CoA pathway (Wood-Ljungdahl pathway) is found in strictly anaerobic bacteria and archaea (Proteobacteria, Planctomycetes, Spirochaetes, and Euryarchaeota), some of which are methane-forming. A bifunctional enzyme, carbon monoxide dehydrogenase/acetyl-CoA synthase, catalyzes the reactions from CO2 to CO and from CO2 to a methyl group, and then to generate acetyl-CoA. (iii) The 3-hydroxypropionate bicycle is found in some green non-sulphur bacteria of the family Chloroflexaceae. In one complete turn of this bicycle, three molecules of bicarbonate are converted into one molecule of pyruvate. In addition, this bicycle provides the secondary benefit of useful intermediates for biosynthesis: acetyl-CoA, glyoxylate, and succinyl-CoA. (iv) The hydroxypropionate-hydroxybutyrate cycle is found in aerobic Crenarchaeota, Acidianus, Metallosphaera, and Sulfolobales. Some of the intermediates and the carboxylation reactions are the same as in the 3-hydroxypropionate bicycle. One complete turn of this cycle generates two molecules of acetyl-CoA, one of which is reutilized in the the cycle and the other is removed for cell material biosynthesis. (v) The dicarboxylate-hydroxybutyrate cycle was named after its intermediates: succinate (a kind of dicarboxylate) and hydroxybutyrate. This cycle has been found only in Ignicoccus hospitals, a strictly anaerobic hyperthermophilic archaea. Recent genome study suggests that this cycle may exist in Desulfurococcales (to which Ignicoccus belongs) and Thermoproteales (a taxon close to the origin of archaea). The first half of the cycle, from acetyl-CoA to succinate-CoA, corresponds to the reductive citric acid cycle and the latter half of the cycle, from succinate-CoA to two molecules of acetyl-CoA, corresponds to the hydroxypropionate-hydroxybutyrate cycle.

Phosphate acetyltransferase-acetate kinase pathway, acetyl-CoA => acetate (module M00579, complete in this genome)
Step 1: Acetyl-CoA <=> Acetyl phosphate. Acetyl-CoA + Orthophosphate <=> CoA + Acetyl phosphate (R00230, EC 2.3.1.8). Catalysed by phosphate acetyltransferase: STMMW_23601.
Step 2: Acetyl phosphate <=> Acetate. ATP + Acetate <=> ADP + Acetyl phosphate (R00315, EC 2.7.2.1). Catalysed by acetate kinase: STMMW_23591.

Reductive citrate cycle (Arnon-Buchanan cycle) (module M00173, partly present)
Step 1: Acetyl-CoA => Pyruvate. 2 Reduced ferredoxin + Acetyl-CoA + CO2 + 2 H+ <=> 2 Oxidized ferredoxin + Pyruvate + CoA (R01196, EC 1.2.7.1). Catalysed by pyruvate-ferredoxin/flavodoxin oxidoreductase: STMMW_16461. Alternatively: Pyruvate + CoA + Oxidized flavodoxin <=> Acetyl-CoA + CO2 + Reduced flavodoxin (R10866, EC 1.2.8.1). Catalysed by pyruvate-ferredoxin/flavodoxin oxidoreductase: STMMW_16461.
Step 2: Pyruvate => Phosphoenolpyruvate. ATP + Pyruvate + H2O <=> AMP + Phosphoenolpyruvate + Orthophosphate (R00199, EC 2.7.9.2). Catalysed by pyruvate, water dikinase: STMMW_13561.
Step 3: Phosphoenolpyruvate => Oxaloacetate. Orthophosphate + Oxaloacetate <=> H2O + Phosphoenolpyruvate + CO2 (R00345, EC 4.1.1.31). Catalysed by phosphoenolpyruvate carboxylase: STMMW_40841.
Step 4: Oxaloacetate => (S)-Malate. (S)-Malate + NAD+ <=> Oxaloacetate + NADH + H+ (R00342, EC 1.1.1.37). Catalysed by malate dehydrogenase: STMMW_33571.
Step 5: (S)-Malate <=> Fumarate. (S)-Malate <=> Fumarate + H2O (R01082, EC 4.2.1.2). Catalysed by fumarate hydratase D: STMMW_13931; fumarate hydratase, class I: STMMW_14691, STMMW_42511; fumarate hydratase subunit alpha: STMMW_08141; fumarate hydratase subunit beta: STMMW_08131; fumarate hydratase, class II: STMMW_14701.
Step 6: Fumarate <=> Succinate. Quinone + Succinate <=> Hydroquinone + Fumarate (R02164, EC 1.3.5.1). Catalysed by succinate dehydrogenase flavoprotein subunit: STMMW_07911; succinate dehydrogenase iron-sulfur subunit: STMMW_07921; succinate dehydrogenase membrane anchor subunit: STMMW_07901; succinate dehydrogenase flavoprotein subunit: STMMW_42911; succinate dehydrogenase iron-sulfur subunit: STMMW_42901.
Step 7: Succinate => Succinyl-CoA. ATP + Succinate + CoA <=> ADP + Orthophosphate + Succinyl-CoA (R00405, EC 6.2.1.5). Catalysed by succinyl-CoA synthetase alpha subunit: STMMW_07961; succinyl-CoA synthetase beta subunit: STMMW_07951.
Step 8: Succinyl-CoA => 2-Oxoglutarate. Reaction R01197.
Step 9: 2-Oxoglutarate => Isocitrate. Isocitrate + NADP+ <=> 2-Oxoglutarate + CO2 + NADPH + H+ (R00267, EC 1.1.1.42). Catalysed by isocitrate dehydrogenase: STMMW_12481.
Step 10: Isocitrate => cis-Aconitate. Isocitrate <=> cis-Aconitate + H2O (R01900, EC 4.2.1.3). Catalysed by aconitate hydratase: STMMW_17071; aconitate hydratase 2 / 2-methylisocitrate dehydratase: STMMW_01641.
Step 11: cis-Aconitate => Citrate. Citrate <=> cis-Aconitate + H2O (R01325, EC 4.2.1.3). Catalysed by aconitate hydratase: STMMW_17071; aconitate hydratase 2 / 2-methylisocitrate dehydratase: STMMW_01641.
Step 12: Citrate => (3S)-Citryl-CoA. Reaction R01322.
Step 13: (3S)-Citryl-CoA => Oxaloacetate + Acetyl-CoA. Reaction R00354.

Further reactions
Acetyl-CoA => Malonyl-CoA. ATP + Acetyl-CoA + HCO3- <=> ADP + Orthophosphate + Malonyl-CoA (R00742, EC 6.4.1.2). Catalysed by acetyl-CoA carboxylase, biotin carboxylase subunit: STMMW_33781; acetyl-CoA carboxylase carboxyl transferase subunit alpha: STMMW_02381; acetyl-CoA carboxylase carboxyl transferase subunit beta: STMMW_23881; acetyl-CoA carboxylase biotin carboxyl carrier protein: STMMW_33771.
Acetoacetyl-CoA => Acetyl-CoA. 2 Acetyl-CoA <=> CoA + Acetoacetyl-CoA (R00238, EC 2.3.1.9). Catalysed by acetyl-CoA C-acetyltransferase: STMMW_29811.
CO2 => Formate. CO2 + Hydrogen <=> Formate (R12754, EC 1.17.98.5). Catalysed by formate dehydrogenase (hydrogenase) / hydrogen-dependent carbon dioxide reductase: STMMW_42361.
10-Formyltetrahydrofolate => 5,10-Methenyltetrahydrofolate. 5,10-Methenyltetrahydrofolate + H2O <=> 10-Formyltetrahydrofolate + H+ (R01655, EC 3.5.4.9). Catalysed by methylenetetrahydrofolate dehydrogenase (NADP+) / methenyltetrahydrofolate cyclohydrolase: STMMW_06101.
5,10-Methenyltetrahydrofolate => 5,10-Methylenetetrahydrofolate. 5,10-Methylenetetrahydrofolate + NADP+ <=> 5,10-Methenyltetrahydrofolate + NADPH (R01220, EC 1.5.1.5). Catalysed by methylenetetrahydrofolate dehydrogenase (NADP+) / methenyltetrahydrofolate cyclohydrolase: STMMW_06101.
5,10-Methylenetetrahydrofolate => 5-Methyltetrahydrofolate. 5-Methyltetrahydrofolate + NAD+ <=> 5,10-Methylenetetrahydrofolate + NADH + H+ (R07168, EC 1.5.1.54). Catalysed by methylenetetrahydrofolate reductase (NADH): STMMW_40711.
Acetate => Acetyl-CoA. ATP + Acetate + CoA <=> AMP + Diphosphate + Acetyl-CoA (R00235, EC 6.2.1.1). Catalysed by acetyl-CoA synthetase: STMMW_42261.

Modules complete in this genome
Phosphate acetyltransferase-acetate kinase pathway, acetyl-CoA => acetate (M00579)
